One subsystem of AGORA2 Escherichia coli KTE207, a genome-scale metabolic model of Escherichia coli KTE207, version 2.01: 35 reactions and 42 genes.

1. 2-Aryl-2-methylmalonate carboxy-lyase
   2-Aryl-2-methylmalonate + H+ <-> 2-Arylpropionate + CO2  (cytosol)
   Genes: WP_001283513.1 or A15O_RS07800

2. alcophosphamide:NAD+ oxidoreductase
   Aldophosphamide + H+ + NADH <-> Alcophosphamide + NAD+  (cytosol)
   Genes: A15O_RS12225 or A15O_RS01385 or WP_000737378.1 or WP_000234751.1 or A15O_RS13105 or A15O_RS16435 or A15O_RS22970 or A15O_RS17885 or A15O_RS20490 or WP_001058819.1

3. 2-carboxybenzaldehyde dehydrogenase
   H2O + NAD+ + o-Formylbenzoic acid <-> 2 H+ + NADH + Phthalate  (cytosol)
   Genes: A15O_RS02170 or WP_001289178.1 or WP_000799949.1

4. Cyclohexylamine:oxygen oxidoreductase (deaminating)
   Cyclohexylamine + H2O + O2 -> Cyclohexanone + Hydrogen peroxide + Ammonium  (cytosol)
   Genes: A15O_RS06935 or WP_001094477.1

5. cis-3-Chloro-2-propene-1-ol:NAD+ oxidoreductase
   cis-3-Chloro-2-propene-1-ol + NAD+ <-> cis-3-Chloroallyl aldehyde + H+ + NADH  (cytosol)
   Genes: A15O_RS13105 or WP_000234751.1 or A15O_RS16435 or A15O_RS12225 or A15O_RS01385 or WP_000737378.1 or A15O_RS20490 or A15O_RS22970 or A15O_RS17885 or WP_001058819.1

6. Cephalosporin-C acetylhdrolase
   Cephalosporin C + H2O <-> Acetate + Deacetylcephalosporin C + H+  (cytosol)
   Genes: WP_001298606.1

7. Malonyl-CoA:3,4-dichloroaniline N-malonyltransferase
   3,4-Dichloroaniline + Malonyl-CoA <-> N-(3,4-Dichlorophenyl)-malonamate + CoA  (cytosol)
   Genes: A15O_RS12295 or WP_000187876.1

8. Dichloromethane chloride-lyase (chloride-hydrolysing)
   Dichloromethane + H2O <-> 2 Hydrochloric Acid + formaldehyde  (cytosol)
   Genes: WP_000281691.1 or A15O_RS03995 or A15O_RS00330

9. formaldehyde:NAD+ oxidoreductase (mycothiol-formylating)
   formaldehyde + Mycothiol + NAD+ <-> H+ + NADH + S-Formylmycothiol  (cytosol)
   Genes: WP_000799949.1 or A15O_RS02170 or WP_001289178.1

10. 5,6-dihydro-5-fluorouracil amidohydrolase
   5,6-Dihydro-5-fluorouracil + H2O <-> alpha-Fluoro-beta-ureidopropionic acid + H+  (cytosol)
   Genes: A15O_RS21050 or A15O_RS09720

11. 5-deoxy-5-fluorocytidine aminohydrolase
   5-Deoxy-5-fluorocytidine + H2O + H+ <-> 5-Deoxy-5-fluorouridine + Ammonium  (cytosol)
   Genes: A15O_RS16995

12. N-Formimino-L-aspartate iminohydrolase
   H2O + N-Formimino-L-aspartate <-> N-Formyl-L-aspartate + Ammonium  (cytosol)
   Genes: A15O_RS17065

13. ATP:5-fluorodeoxyuridine 5-phosphotransferase
   5-Fluorodeoxyuridine + ATP <-> 5-Fluorodeoxyuridine monophosphate + ADP  (cytosol)
   Genes: WP_001173653.1

14. fluoroacetaldehyde:L-threonine aldehydetransferase
   Fluoroacetaldehyde + L-threonine <-> 4-Fluoro-L-threonine + Acetaldehyde  (cytosol)
   Genes: WP_000237951.1

15. ATP:5-fluorouridine 5-phosphotransferase
   5-Fluorouridine + ATP <-> 5-Fluorouridine monophosphate + ADP  (cytosol)
   Genes: WP_001350149.1 or A15O_RS05975

16. 5-fluorouridine monophosphate:diphosphate phospho-alpha-D-ribosyl-transferase
   5-Fluorouracil + H+ + 5-Phospho-alpha-D-ribose 1-diphosphate <-> 5-Fluorouridine monophosphate + Diphosphate  (cytosol)
   Genes: A15O_RS08020 or WP_000334223.1

17. ATP:guanidinoethyyl-methyl-phosphate phosphotransferase
   ATP + Guanidinoethyl methyl phosphate <-> ADP + H+ + N-Phosphoguanidinoethyl methyl phosphate  (cytosol)
   Genes: A15O_RS07290 or WP_001296288.1

18. 4-Hydroxybenzoylformate carboxy-lyase
   4-Hydroxybenzoylformate + H+ <-> 4-Hydroxybenzaldehyde (iJN746) + CO2  (cytosol)
   Genes: A15O_RS0124045

19. Trichloroethanol:NAD+ Oxidoreductase, EC 1.1.1.1
   Chloral Hydrate + H+ + NADH -> Trichloroethanol + H2O + NAD+  (cytosol)
   Genes: WP_001058819.1 or A15O_RS20490 or A15O_RS17885 or A15O_RS22970 or A15O_RS16435 or A15O_RS13105 or WP_000234751.1 or WP_000737378.1 or A15O_RS12225 or A15O_RS01385

20. 4-Hydroxymethylsalicylaldehyde: NAD+ Oxidoreductase
   2-Hydroxy-4-hydroxymethyl-benzaldehyde + H2O + NAD+ <-> 4-Hydroxymethylsalicylate + 2 H+ + NADH  (cytosol)
   Genes: WP_000799949.1 or WP_001289178.1 or A15O_RS02170

21. 1-Hydroxy-2-naphthaldehyde: NAD+ Oxidoreductase
   1-Hydroxy-2-naphthaldehyde + H2O + NAD+ <-> 1-Hydroxy-2-naphthoate + 2 H+ + NADH  (cytosol)
   Genes: WP_000799949.1 or WP_001289178.1 or A15O_RS02170

22. 2-hydroxy-6-oxocyclohexane-1-carbonyl-CoA hydrolase (decyclizing)
   6-Oxo-2-hydroxycyclohexane-1-carboxyl-CoA + H2O <-> 3-Hydroxypimelyl-CoA + H+  (cytosol)
   Genes: A15O_RS17810 or A15O_RS08795

23. 4-hydroxy-5-phenyltetrahydro-1,3-oxazin-2-one:NAD+ oxidoreductase
   4-Hydroxy-5-phenyltetrahydro-1,3-oxazin-2-one + NAD+ <-> 5-Phenyl-1,3-oxazinane-2,4-dione + H+ + NADH  (cytosol)
   Genes: A15O_RS16435 or WP_000234751.1 or A15O_RS13105 or WP_000737378.1 or A15O_RS12225 or A15O_RS01385 or A15O_RS20490 or A15O_RS17885 or A15O_RS22970 or WP_001058819.1

24. 3-Isopropylbut-3-enoyl-CoA thioesterase
   3-Isopropylbut-3-enoyl-CoA + H2O <-> 3-Isopropylbut-3-enoic acid + CoA + 2 H+  (cytosol)
   Genes: A15O_RS17810 or A15O_RS08795

25. 2-Ketocyclohexane-1-carboxyl-CoA Hydrolase
   2-Oxocyclohexane-1-carbonyl-CoA + H2O <-> 2 H+ + Pimeloyl-CoA  (cytosol)
   Genes: A15O_RS17810 or A15O_RS08795

26. ATP:5-methyldeoxycytidine-5-phosphate phosphotransferase
   ATP + Deoxy-5-methylcytidylate <-> 5-Methyldeoxycytidine diphosphate + ADP  (cytosol)
   Genes: WP_000224573.1

27. 3-Methylsalicylaldehyde: NAD+ Oxidoreductase
   H2O + 2-Hydroxy-3-methylbenzaldehyde + NAD+ <-> 3-Methylsalicylate + 2 H+ + NADH  (cytosol)
   Genes: WP_001289178.1 or A15O_RS02170 or WP_000799949.1

28. 1-Naphthaldehyde: NAD+ Oxidoreductase
   1-Naphthaldehyde + H2O + NAD+ <-> alpha-Naphthoic acid + 2 H+ + NADH  (cytosol)
   Genes: WP_000799949.1 or A15O_RS02170 or WP_001289178.1

29. 2-Naphthaldehyde: NAD+ Oxidoreductase
   2-Naphthaldehyde + H2O + NAD+ <-> beta-Naphthoic acid + 2 H+ + NADH  (cytosol)
   Genes: A15O_RS02170 or WP_001289178.1 or WP_000799949.1

30. Penicillin hydrolase
   H2O + Penicillin <-> H+ + Penicilloic acid  (cytosol)
   Genes: A15O_RS09720 or A15O_RS21050

31. Penicillin G Hydrolase
   H2O + Penicillin G -> Benzylpenicilloic acid + H+  (cytosol)
   Genes: A15O_RS09720 or A15O_RS21050

32. 2-phenyl-1,3-propanediol monocarbamate:NAD+ oxidoreductase
   2-Phenyl-1,3-propanediol monocarbamate + NAD+ <-> 3-Carbamoyl-2-phenylpropionaldehyde + H+ + NADH  (cytosol)
   Genes: WP_000234751.1 or A15O_RS13105 or A15O_RS16435 or A15O_RS01385 or A15O_RS12225 or WP_000737378.1 or WP_001058819.1 or A15O_RS20490 or A15O_RS22970 or A15O_RS17885

33. trans-3-Chloro-2-propene-1-ol:NAD+ oxidoreductase
   NAD+ + trans-3-Chloro-2-propene-1-ol <-> H+ + NADH + trans-3-Chloroallyl aldehyde  (cytosol)
   Genes: A15O_RS16435 or A15O_RS13105 or WP_000234751.1 or WP_000737378.1 or A15O_RS01385 or A15O_RS12225 or WP_001058819.1 or A15O_RS20490 or A15O_RS17885 or A15O_RS22970

34. 6-thioinosine 5-monophosphate:NAD+ oxidoreductase
   6-Thioinosine 5-monophosphate + H2O + NAD+ <-> 6-Thioxanthine 5-monophosphate + H+ + NADH  (cytosol)
   Genes: WP_001296289.1

35. ATP:viomycin O-phosphotransferase
   ATP + Viomycin <-> ADP + H+ + O-Phosphoviomycin  (cytosol)
   Genes: WP_000002907.1 or A15O_RS22110

Subsystem: Xenobiotics metabolism